Porphyrin and chlorophyll metabolism in Mycobacterium massiliense str. GO 06
Subsystem of Path2Models BMID000000142760, a genome-scale metabolic model of Mycobacterium massiliense str. GO 06. It holds 46 reactions and 31 genes.
The model assigns no subsystems; reactions are grouped by the KEGG pathway of their KEGG reaction, so a group may be only a fragment of its pathway. Arrows are two-way because the pipeline did not curate directions.

1. protoheme IX farnesyltransferase (MNXR55622_i), EC 2.5.1.-
   H2O + heme b + Farnesyl diphosphate ⇌ diphosphate(3-) + ferroheme o  (intracellular)
   Genes: MYCMA_1509

2. L-glutamate:tRNA(Glu) ligase (AMP-forming) (MNXR48752_i), EC 6.1.1.17, 6.1.1.24
   ATP + L-glutamate + tRNA(Glu) ⇌ diphosphate(3-) + AMP + L-glutamyl-tRNA(Glu)  (intracellular)
   Genes: MYCMA_0148 or MYCMA_1816

3. L-glutamate-semialdehyde: NADP+ oxidoreductase(L-glutamyl-tRNA(Glu)-forming) (MNXR48203_i), EC 1.2.1.70
   H(+) + NADPH + L-glutamyl-tRNA(Glu) ⇌ (S)-4-amino-5-oxopentanoic acid zwitterion + NADP(+) + tRNA(Glu)  (intracellular)
   Genes: MYCMA_2220

4. (S)-4-Amino-5-oxopentanoate 4,5-aminomutase (MNXR2422_i), EC 5.4.3.8
   5-aminolevulinate ⇌ (S)-4-amino-5-oxopentanoic acid zwitterion  (intracellular)
   Genes: MYCMA_2214

5. R05812 (MNXR55165_i), EC 1.3.1.54
   H(+) + cobalt-precorrin-6A + NADPH ⇌ NADP(+) + cobalt-dihydro-precorrin 6  (intracellular)
   Genes: MYCMA_1168

6. precorrin-6Y:NADP+ oxidoreductase (MNXR32809_i), EC 1.3.1.54
   H(+) + H(+) + precorrin-6A + NADPH ⇌ NADP(+) + precorrin-6B  (intracellular)
   Genes: MYCMA_1168

7. S-Adenosyl-L-methionine:1-precorrin-6Y C5,15-methyltransferase (C-12-decarboxylating) (MNXR32100_i), EC 2.1.1.132
   2 H(+) + CO(2) + precorrin-8X(7-) + 2 S-adenosyl-L-homocysteine ⇌ 2 S-adenosyl-L-methionine + precorrin-6B  (intracellular)
   Genes: MYCMA_1166

8. coproporphyrinogen-III:S-adenosyl-L-methionine oxidoreductase(decarboxylating) (MNXR1273_i), EC 1.3.99.22
   2 CO(2) + 2 5'-deoxyadenosine + protoporphyrinogen(2-) + 2 L-methionine zwitterion ⇌ 2 S-adenosyl-L-methionine + coproporphyrinogen III(4-)  (intracellular)
   Genes: MYCMA_0907

9. S-adenosyl-L-methionine:uroporphyrin-III C-methyltransferase (MNXR32574_i), EC 2.1.1.107
   H(+) + 2 S-adenosyl-L-homocysteine + dihydrosirohydrochlorin ⇌ 2 S-adenosyl-L-methionine + uroporphyrinogen III(8-)  (intracellular)
   Genes: MYCMA_1723 or MYCMA_2218

10. S-adenosyl-L-methionine:cobalt-factor-II C20-methyltransferase (MNXR59918_i), EC 2.1.1.151
   H(+) + S-adenosyl-L-homocysteine + cobalt-factor III ⇌ S-adenosyl-L-methionine + cobalt-sirohydrochlorin  (intracellular)
   Genes: MYCMA_1169

11. R05809 (MNXR30917_i), EC 2.1.1.131
   S-adenosyl-L-homocysteine + cobalt-precorrin 4 ⇌ S-adenosyl-L-methionine + cobalt-precorrin 3  (intracellular)
   Genes: MYCMA_1169

12. cobalt-precorrin-4 methyltransferase (MNXR30918_i), EC 2.1.1.133
   H(+) + S-adenosyl-L-homocysteine + cobalt-precorrin 5 ⇌ S-adenosyl-L-methionine + cobalt-precorrin 4  (intracellular)
   Genes: MYCMA_1167

13. S-adenosyl-L-methionine:precorrin-4 C20-methyltransferase (MNXR32098_i), EC 2.1.1.130
   H(+) + precorrin-3A(7-) + S-adenosyl-L-homocysteine ⇌ S-adenosyl-L-methionine + dihydrosirohydrochlorin  (intracellular)
   Genes: MYCMA_1169

14. S-adenosyl-L-methionine:precorrin-3B C17-methyltransferase (MNXR4114_i), EC 2.1.1.131
   2 H(+) + precorrin-4(8-) + S-adenosyl-L-homocysteine ⇌ precorrin-3B(7-) + S-adenosyl-L-methionine  (intracellular)
   Genes: MYCMA_1169

15. S-adenosyl-L-methionine:precorrin-4 C11 methyltransferase (MNXR4113_i), EC 2.1.1.133
   H(+) + precorrin-5(8-) + S-adenosyl-L-homocysteine ⇌ precorrin-4(8-) + S-adenosyl-L-methionine  (intracellular)
   Genes: MYCMA_1167

16. R05219 (MNXR4564_i), EC 2.1.1.152
   2 H(+) + precorrin-6A + S-adenosyl-L-homocysteine + acetate ⇌ precorrin-5(8-) + S-adenosyl-L-methionine + H2O  (intracellular)
   Genes: MYCMA_0548

17. precorrin-3A,NADH:oxygen oxidoreductase (20-hydroxylating) (MNXR8364_i), EC 1.14.13.83
   H(+) + NADH(2-) + precorrin-3A(7-) + dioxygen ⇌ precorrin-3B(7-) + H2O + NAD(+)  (intracellular)
   Genes: MYCMA_1171

18. S-Adenosyl-L-methionine:uroporphyrin-III C-methyltransferase (MNXR32398_i), EC 1.3.1.76, 2.1.1.107
   H(+) + NADH(2-) + sirohydrochlorin ⇌ NAD(+) + dihydrosirohydrochlorin  (intracellular)
   Genes: MYCMA_1723

19. Uroporphyrinogen-III carboxy-lyase (MNXR5288_i), EC 4.1.1.37
   4 H(+) + uroporphyrinogen III(8-) ⇌ 4 CO(2) + coproporphyrinogen III(4-)  (intracellular)
   Genes: MYCMA_1648

20. Uroporphyrinogen I carboxy-lyase (MNXR5289_i), EC 4.1.1.37
   4 H(+) + uroporphyrinogen I ⇌ 4 CO(2) + coproporphyrinogen I  (intracellular)
   Genes: MYCMA_1648

21. Coproporphyrinogen:oxygen oxidoreductase(decarboxylating) (MNXR1272_i), EC 1.3.3.3
   2 H(+) + dioxygen + coproporphyrinogen III(4-) ⇌ 2 CO(2) + 2 H2O + protoporphyrinogen(2-)  (intracellular)
   Genes: MYCMA_0907

22. protoporphyrinogen-IX:oxygen oxidoreductase (MNXR56673_i), EC 1.3.3.4
   3 hydrogen peroxide + Protoporphyrin ⇌ protoporphyrinogen(2-) + 3 dioxygen  (intracellular)
   Genes: MYCMA_1647

23. Hemoglobin:oxygen oxidoreductase (alpha-methylene-oxydizing, hydroxylating) (MNXR59514_i), EC 1.14.99.3
   Fe(3+) + 3 H2O + carbon monoxide(1+) + biliverdin(2-) + FAD + globin ⇌ FADH2 + 3 dioxygen + hemoglobin  (intracellular)
   Genes: MYCMA_2617

24. protoporphyrinogen IX:menaquinone oxidoreductase (MNXR61165_i), EC 1.3.5.3
   Protoporphyrin + 3 Menaquinol ⇌ protoporphyrinogen(2-) + 3 Menaquinone  (intracellular)
   Genes: MYCMA_1647

25. Hydroxymethylbilane hydro-lyase(cyclizing) (MNXR5287_i), EC 4.2.1.75
   H2O + uroporphyrinogen III(8-) ⇌ preuroporphyrinogen(8-)  (intracellular)
   Genes: MYCMA_1936 or MYCMA_2218

26. porphobilinogen:(4-[2-carboxyethyl]-3-[carboxymethyl]pyrrol-2-yl)methyltransferase (hydrolysing) (MNXR2980_i), EC 2.5.1.61, 4.2.1.24, 4.3.1.8
   H2O + 4 porphobilinogen(1-) ⇌ 4 NH4(+) + preuroporphyrinogen(8-)  (intracellular)
   Genes: MYCMA_2219

27. R05222 (MNXR356_i), EC 2.7.7.62
   H(+) + GTP + adenosylcobinamide phosphate(1-) ⇌ diphosphate(3-) + adenosylcobinamide-GDP  (intracellular)
   Genes: MYCMA_1019

28. R05223 (MNXR496_i), EC 2.7.8.26
   H(+) + GMP(3-) + adenosylcobalamin ⇌ adenosylcobinamide-GDP + alpha-ribazole  (intracellular)
   Genes: MYCMA_1017

29. protoheme ferro-lyase (protoporphyrin-forming) (MNXR55401_i), EC 4.99.1.1
   2 H(+) + heme b ⇌ Fe(2+) + Protoporphyrin  (intracellular)
   Genes: MYCMA_1486

30. S-Adenosyl-L-methionine:uroporphyrin-III C-methyltransferase (MNXR55914_i), EC 4.99.1.4
   H(+) + 2 H(+) + siroheme ⇌ Fe(2+) + sirohydrochlorin  (intracellular)
   Genes: MYCMA_1723

31. Magnesium-protoporphyrin IX chelatase (MNXR55730_i), EC 6.6.1.1
   H2O + ATP + Mg(2+) + Protoporphyrin ⇌ 3 H(+) + ADP + phosphate + Mg-protoporphyrin  (intracellular)
   Genes: MYCMA_1733

32. 5-aminolevulinate hydro-lyase (adding 5-aminolevulinate and cyclizing; porphobilinogen-forming) (MNXR4380_i), EC 4.2.1.24
   H(+) + 2 H2O + porphobilinogen(1-) ⇌ 2 5-aminolevulinate  (intracellular)
   Genes: MYCMA_2217

33. Precorrin 8X 11,12-methylmutase (MNXR32101_i), EC 5.4.1.2
   H(+) + precorrin-8X(7-) ⇌ hydrogenobyrinate  (intracellular)
   Genes: MYCMA_1170

34. R05224 (MNXR36169_i), EC 6.3.5.9
   2 H2O + 2 ATP + 2 L-glutamine zwitterion + hydrogenobyrinate ⇌ 2 H(+) + 2 ADP + 2 L-glutamate + 2 phosphate + hydrogenobyrinate a,c-diamide  (intracellular)
   Genes: MYCMA_1731

35. cobyrinate:L-glutamine amido-ligase (ADP-forming) (MNXR36227_i), EC 6.3.5.11
   2 H(+) + 2 ADP + 2 L-glutamate + 2 phosphate + cob(II)yrinic acid a,c diamide(4-) ⇌ cob(II)yrinate(6-) + 2 H2O + 2 ATP + 2 L-glutamine zwitterion  (intracellular)
   Genes: MYCMA_1731

36. R05814 (MNXR55166_i), EC 5.4.1.2
   cob(II)yrinate(6-) ⇌ cobalt-precorrin-8X  (intracellular)
   Genes: MYCMA_1170

37. R05225 (MNXR36170_i), EC 6.3.5.10
   4 H(+) + 4 ADP + adenosylcobyrate + 4 L-glutamate + 4 phosphate ⇌ adenosylcob(III)yrinate a,c-diamide + 4 H2O + 4 ATP + 4 L-glutamine zwitterion  (intracellular)
   Genes: MYCMA_1736

38. ATP:cob(I)yrinic acid-a,c-diamide Cobeta-adenosyltransferase (MNXR55175_i), EC 2.5.1.17
   H(+) + ATP + Cob(I)yrinate a,c diamide ⇌ adenosylcob(III)yrinate a,c-diamide + triphosphate(4-)  (intracellular)
   Genes: MYCMA_1732

39. ATP:cobinamide Cobeta-adenosyltransferase (MNXR1053_i), EC 2.5.1.17
   H(+) + cob(I)inamide + ATP ⇌ triphosphate(4-) + adenosylcobinamide  (intracellular)
   Genes: MYCMA_1732

40. R05221 (MNXR495_i), EC 2.7.1.156
   H(+) + ADP + adenosylcobinamide phosphate(1-) ⇌ ATP + adenosylcobinamide  (intracellular)
   Genes: MYCMA_1019

41. R06558 (MNXR60183_i), EC 2.7.1.156
   H(+) + GTP + adenosylcobinamide ⇌ H(+) + GDP(2-) + adenosylcobinamide phosphate(1-)  (intracellular)
   Genes: MYCMA_1019

42. adenosylcobyric acid:(R)-1-aminopropan-2-yl phosphate ligase (MNXR469_i), EC 6.3.1.10
   H(+) + ADP + adenosylcobinamide phosphate(1-) + phosphate ⇌ (R)-1-ammoniopropan-2-yl phosphate(1-) + ATP + adenosylcobyrate  (intracellular)
   Genes: MYCMA_0980

43. adenosylcobyric acid:(R)-1-aminopropan-2-ol ligase (ADP-forming) (MNXR468_i), EC 6.3.1.10
   H(+) + adenosylcobinamide + ADP + phosphate ⇌ (2R)-2-hydroxypropylammonium + ATP + adenosylcobyrate  (intracellular)
   Genes: MYCMA_0980

44. adenosylcobinamide amidohydrolase (MNXR494_i), EC 3.5.1.90
   H2O + adenosylcobinamide ⇌ (2R)-2-hydroxypropylammonium + adenosylcobyrate  (intracellular)
   Genes: MYCMA_0980

45. hydrogenobyrinic-acid-a,c-diamide:cobalt cobalt-ligase (ADP-forming) (MNXR55153_i), EC 6.6.1.2
   H2O + ATP + Co(2+) + hydrogenobyrinate a,c-diamide ⇌ 3 H(+) + ADP + phosphate + cob(II)yrinic acid a,c diamide(4-)  (intracellular)
   Genes: MYCMA_1172

46. Nicotinate-nucleotide:dimethylbenzimidazole phospho-D-ribosyltransferase (MNXR3837_i), EC 2.4.2.21
   H(+) + alpha-ribazole 5'-phosphate(2-) + nicotinate ⇌ 5,6-dimethylbenzimidazole + nicotinate beta-D-ribonucleotide  (intracellular)
   Genes: MYCMA_1018